One subsystem of Path2Models BMID000000141528, a genome-scale metabolic model of Rickettsia prowazekii str. Chernikova: 7 reactions and 1 gene.
The model assigns no subsystems; reactions are grouped by the KEGG pathway of their KEGG reaction, so a group may be only a fragment of its pathway. Arrows are two-way because the pipeline did not curate directions.

- 2-oxoglutarate + L-phenylalanine <-> keto-phenylpyruvate + L-glutamate in the intracellular. L-Phenylalanine:2-oxoglutarate aminotransferase (EC 2.6.1.1, 2.6.1.24, 2.6.1.42, 2.6.1.5, 2.6.1.57, 2.6.1.58, 2.6.1.60, 2.6.1.7, 2.6.1.9), encoded by M9W_RS00450. KEGG R00694.
- 2-oxoglutarate + L-tyrosine zwitterion <-> 3-(4-hydroxyphenyl)pyruvate + L-glutamate in the intracellular. L-tyrosine:2-oxoglutarate aminotransferase (EC 2.6.1.1, 2.6.1.5, 2.6.1.57, 2.6.1.9), encoded by M9W_RS00450. KEGG R00734.
- H(+) + H2O + dioxygen + L-tyrosine zwitterion <-> H(+) + NH4(+) + 3-(4-hydroxyphenyl)pyruvate + hydrogen peroxide in the intracellular. L-Tyrosine:oxygen oxidoreductase (deaminating) (EC 1.4.3.2), encoded by M9W_RS00450. KEGG R00729.
- pyruvate + L-tyrosine zwitterion <-> 3-(4-hydroxyphenyl)pyruvate + L-alanine zwitterion in the intracellular. L-tyrosine:pyruvate aminotransferase (EC 2.6.1.58), encoded by M9W_RS00450. KEGG R09254.
- pyruvate + L-phenylalanine <-> keto-phenylpyruvate + L-alanine zwitterion in the intracellular. L-phenylalanine:pyruvate aminotransferase (EC 2.6.1.58), encoded by M9W_RS00450. KEGG R00692.
- H2O + NAD(+) + L-phenylalanine <-> H(+) + NADH(2-) + NH4(+) + keto-phenylpyruvate in the intracellular. L-phenylalanine:NAD+ oxidoreductase (deaminating) (EC 1.4.1.20, 1.4.1.9), encoded by M9W_RS00450. KEGG R00688.
- H2O + dioxygen + L-phenylalanine <-> NH4(+) + keto-phenylpyruvate + hydrogen peroxide in the intracellular. L-Phenylalanine:oxygen oxidoreductase (deaminating) (EC 1.4.3.2), encoded by M9W_RS00450. KEGG R00689.

Subsystem: Phenylalanine, tyrosine and tryptophan biosynthesis